workspaceWorkingMsiModel25Aug (franciscozorrilla/Chalmers-iGEM2018): Histidine metabolism
Organism: an organism or community that the file does not name
18 reactions and 14 genes.

reaction | equation | compartment | EC | gene rule | PMID
aldehyde dehydrogenase (3-aminopropanal, NAD) | 3-aminopropanal + H2O + NAD -> beta-alanine + 2 H+ + NADH | system | 1.2.1.3 | KQC40567.1 or KQC40810.1 or KQC41864.1 or KQC41919.1 or KQC41920.1 or KQC44387.1 | -
aldehyde dehydrogenase (acetaldehyde, NADP) | acetaldehyde + H2O + NADP(+) -> acetate + 2 H+ + NADPH | system | 1.2.1.4, 1.2.1.5 | KQC40567.1 or KQC40810.1 or KQC41919.1 or KQC41920.1 or KQC44387.1 | -
aldehyde dehydrogenase (acetylaldehyde, NAD) | acetaldehyde + H2O + NAD -> acetate + 2 H+ + NADH | system | 1.2.1.5 | KQC40567.1 or KQC40810.1 or KQC41919.1 or KQC41920.1 or KQC44387.1 | -
aldehyde dehydrogenase (indole-3-acetaldehyde, NAD) | H2O + indol-3-ylacetaldehyde + NAD -> 2 H+ + indole-3-acetate + NADH | system | 1.2.1.5 | KQC40567.1 or KQC40810.1 or KQC41919.1 or KQC41920.1 or KQC44387.1 | -
aldehyde dehydrogenase (indole-3-acetaldehyde, NADP) | H2O + indol-3-ylacetaldehyde + NADP(+) -> 2 H+ + indole-3-acetate + NADPH | system | 1.2.1.4, 1.2.1.5 | KQC40567.1 or KQC40810.1 or KQC41919.1 or KQC41920.1 or KQC44387.1 | -
aldehyde dehydrogenase (phenylacetaldehyde, NAD) | H2O + NAD + phenylacetaldehyde -> 2 H+ + NADH + phenylacetic acid | system | 1.2.1.3 | KQC40567.1 or KQC40810.1 or KQC41919.1 or KQC41920.1 or KQC44387.1 | -
Aminobutyraldehyde dehydrogenase | 4-aminobutanal + H2O + NAD -> gamma-aminobutyrate + 2 H+ + NADH | system | 1.2.1.5 | KQC40567.1 or KQC40810.1 or KQC41919.1 or KQC41920.1 or KQC44387.1 | -
ATP phosphoribosyltransferase | ATP + PRPP -> 5-phosphoribosyl-ATP + diphosphate | system | 2.4.2.17 | KQC44367.1 | -
phosphoribosyl-ATP pyrophosphatase | 5-phosphoribosyl-ATP + H2O -> 1-(5-phosphoribosyl)-5'-AMP + diphosphate + H+ | system | 1.1.1.23, 3.5.4.19, 3.6.1.31 | KQC45289.1 | -
phosphoribosyl-AMP cyclohydrolase | 1-(5-phosphoribosyl)-5'-AMP + H2O -> 1-(5-phospho-D-ribosyl)-5-[(5-phospho-D-ribosylamino)methylideneamino]imidazole-4-carboxamide | system | 1.1.1.23, 3.5.4.19, 3.6.1.31 | KQC45289.1 | -
1-(5-phosphoribosyl)-5-[(5-phosphoribosylamino)methylideneamino)imidazole-4-carboxamide isomerase | 1-(5-phospho-D-ribosyl)-5-[(5-phospho-D-ribosylamino)methylideneamino]imidazole-4-carboxamide -> 5-[(5-phospho-1-deoxy-D-ribulos-1-ylamino)methylideneamino]-1-(5-phospho-D-ribosyl)imidazole-4-carboxamide | system | 5.3.1.16 | KQC43228.1 or KQC43234.1 | -
Imidazole-glycerol-3-phosphate synthase | 5-[(5-phospho-1-deoxy-D-ribulos-1-ylamino)methylideneamino]-1-(5-phospho-D-ribosyl)imidazole-4-carboxamide + L-glutamine -> AICAR + D-erythro-1-(imidazol-4-yl)glycerol 3-phosphate + H+ + L-glutamate | system | 2.4.2.-, 4.1.3.- | KQC45644.1 | -
imidazoleglycerol-phosphate dehydratase | D-erythro-1-(imidazol-4-yl)glycerol 3-phosphate -> 3-(imidazol-4-yl)-2-oxopropyl dihydrogen phosphate + H2O | system | 4.2.1.19 | KQC40961.1 | -
histidinol-phosphate transaminase | 3-(imidazol-4-yl)-2-oxopropyl dihydrogen phosphate + L-glutamate -> 2-oxoglutarate + L-histidinol phosphate | system | 2.6.1.9 | KQC43312.1 | -
histidinol-phosphatase | H2O + L-histidinol phosphate -> L-histidinol + phosphate | system | 3.1.3.15 | KQC44133.1 | -
histidinol dehydrogenase | H2O + L-histidinol + 2 NAD -> 3 H+ + L-histidine + 2 NADH | system | 1.1.1.23, 3.5.4.19, 3.6.1.31 | KQC45289.1 | -
acetaldehyde dehydrogenase | acetaldehyde + H2O + NAD -> acetate + H+ + NADH | system | 1.2.1.3 | KQC40567.1 or KQC40810.1 or KQC41864.1 or KQC41919.1 or KQC41920.1 or KQC44387.1 | -
raffinose invertase | raffinose -> D-fructose + melibiose | system | 5.3.1.16 | KQC43228.1 or KQC43234.1 | -

Genes: KQC43228.1, KQC43234.1, KQC40567.1, KQC40810.1, KQC41864.1, KQC41919.1, KQC41920.1, KQC44387.1, KQC44367.1, KQC45289.1, KQC44133.1, KQC43312.1, KQC45644.1, KQC40961.1